BPE_RA8 (Devlin-Moyer/macaw): cis-vaccenate biosynthesis
Organism: an organism or community that the file does not name
5 reactions and 12 genes.

1. beta ketoacyl-acyl carrier protein synthase II;3-oxo-cis-vaccenoyl-[acp] synthase (2.3.1.179-RXN), EC 2.3.1.179
   Malonyl-acyl-carrierprotein- + H+ + O-(S-9Z-hexadecenoylpantetheine-4'-phosphoryl)-L-serine residue -> 3-oxo-cis-vaccenoyl-ACPs + Acyl carrier protein + CO2  (system)
   Genes: BP2439

2. 3-oxo-cis-vaccenoyl-[acp] reductase (RXN-9556), EC 1.1.1.100
   3-oxo-cis-vaccenoyl-ACPs + NADPH + H+ -> NADP+ + (R)-3-hydroxy-cis-vacc-11-enoyl-[acp]  (system)
   Genes: BP0813 or BP1128 or BP1132 or BP1222 or BP1668 or BP1785 or BP2441

3. 3-hydroxy cis vaccenoyl-[acp] dehydratase (RXN-9557), EC 4.2.1.59
   (R)-3-hydroxy-cis-vacc-11-enoyl-[acp] -> H2O + a ( 2-trans-11-cis)-octadeca-2,11-dienoyl-[acyl-carrier protein]  (system)
   Genes: BP1430

4. cis-vaccen-2-enoyl-[acp] reductase (RXN-9558), EC 1.3.1.9
   NADH + H+ + a ( 2-trans-11-cis)-octadeca-2,11-dienoyl-[acyl-carrier protein] -> Cis-vaccenoyl-ACPs + NAD+  (system)
   Genes: BP1002 or BP3215

5. cis-vaccenoyl-[acp] thioesterase (RXN-9555), EC 3.1.2.14
   Cis-vaccenoyl-ACPs + H2O -> Acyl carrier protein + cis-vaccenate + H+  (system)
   Genes: BP1733

Genes: BP0813, BP1128, BP1132, BP1222, BP1668, BP1785, BP2441, BP1430, BP2439, BP1002, BP3215, BP1733